Nitrogen cycle - Geobacillus sp. GHH01
KEGG pathway ggh01310
Organism: Geobacillus sp. GHH01 (Prokaryotes > Bacteria > Bacilli > Geobacillus)
Genes are placed on KEGG's reference pathway by orthology. The organism may not use every step.
Class: Pathway map

## Assimilatory nitrate reduction, nitrate => ammonia (module M00531, complete in this genome)
1. Nitrate => Nitrite. Nitrite + Acceptor + H2O <=> Nitrate + Reduced acceptor (R00798, EC 1.7.99.-). Catalysed by nitrate reductase / nitrite oxidoreductase, alpha subunit: narG (GHH_c18680); nitrate reductase / nitrite oxidoreductase, beta subunit: narH (GHH_c18690); assimilatory nitrate reductase catalytic subunit: nasC (GHH_c19090); nitrate reductase gamma subunit: narI (GHH_c18710).
2. Nitrite => Ammonia. Ammonia + 3 NAD+ + 2 H2O <=> Nitrite + 3 NADH + 3 H+ (R00787, EC 1.7.1.4). Catalysed by nitrite reductase [NAD(P)H] small subunit: nasE (GHH_c19100); nitrite reductase [NAD(P)H] large subunit: nasD (GHH_c19110). Alternatively: Ammonia + 3 NADP+ + 2 H2O <=> Nitrite + 3 NADPH + 3 H+ (R00789, EC 1.7.1.4). Catalysed by nitrite reductase [NAD(P)H] small subunit: nasE; nitrite reductase [NAD(P)H] large subunit: nasD.

## Further reactions
Nitric oxide => Nitrous oxide. 2 Nitric oxide + 2 Ferrocytochrome c + 2 H+ <=> Nitrous oxide + 2 Ferricytochrome c + H2O (R00294, EC 1.7.2.5). Catalysed by nitric oxide reductase subunit B: norB (GHH_c07080).
Nitrate => Nitrite. Nitrate + Hydroquinone <=> Nitrite + Quinone + H2O (R09497, EC 1.7.5.1). Catalysed by nitrate reductase / nitrite oxidoreductase, alpha subunit: narG; nitrate reductase / nitrite oxidoreductase, beta subunit: narH; nitrate reductase gamma subunit: narI.

## Modules complete in this genome
Assimilatory nitrate reduction, nitrate => ammonia (M00531)
